One subsystem of AGORA 1.03 Lactococcus lactis subsp. lactis Il1403, a genome-scale metabolic model of Lactococcus lactis subsp. lactis Il1403: 6 reactions and 7 genes.

reaction | equation | compartment | EC | gene rule | PMID
Hydroxymethylglutaryl CoA reductase (ir) | 2 H+ + Hydroxymethylglutaryl-CoA + 2 NADH → CoA + (R)-mevalonate + 2 NAD+ | cytosol | - | g.613.peg.596 | -
Mevalonate Kinase (ATP) Cytosol | ATP + (R)-mevalonate → (R)-5-phosphonatomevalonate(3-) + ADP + H+ | cytosol | - | g.613.peg.1880 or g.613.peg.899 | -
Phosphomevalonate Kinase, Cytosol | (R)-5-phosphonatomevalonate(3-) + ATP → (R)-5-Diphosphomevalonate + ADP | cytosol | - | g.613.peg.1816 | -
Diphosphomevalonate Decarboxylase, Cytosol | (R)-5-Diphosphomevalonate + ATP → ADP + CO2 + Isopentenyl diphosphate + phosphate | cytosol | - | g.613.peg.1680 | -
Isopentenyl-Diphosphate D-Isomerase | Isopentenyl diphosphate ⇌ Dimethylallyl diphosphate | cytosol | 5.3.3.2 | g.613.peg.1520 | -
Hydroxymethylglutaryl CoA synthase | CoA + H+ + Hydroxymethylglutaryl-CoA ⇌ Acetoacetyl-CoA + Acetyl-CoA + H2O | cytosol | 2.3.3.10 | g.613.peg.845 | -

Genes: g.613.peg.1680, g.613.peg.596, g.613.peg.845, g.613.peg.1520, g.613.peg.1880, g.613.peg.899, g.613.peg.1816

Subsystem: Squalene and cholesterol synthesis